# Sulfur cycle - Fusobacterium pseudoperiodonticum
KEGG pathway fpd01320
Organism: Fusobacterium pseudoperiodonticum (Prokaryotes > Bacteria > Fusobacteriota > Fusobacterium)
The steps and any description are KEGG's general ones. This genome's genes are matched to them by orthology.
Class: Pathway map

[Reactions]
Hydrogen sulfide => L-Cysteine. O-Acetyl-L-serine + Hydrogen sulfide <=> L-Cysteine + Acetate (R00897, EC 2.5.1.47). Catalysed by cysteine synthase: cysK (CTM68_00645), cysK (CTM68_02615).
Links Hydrogen sulfide and Sulfur. Hydrogen sulfide + NAD+ <=> Sulfur + NADH + H+ (R10419, EC 1.8.1.18). Catalysed by CoA-dependent NAD(P)H sulfur oxidoreductase: CTM68_09425.
Links Hydrogen sulfide and Sulfur. Hydrogen sulfide + NADP+ <=> Sulfur + NADPH + H+ (R10438, EC 1.8.1.18). Catalysed by CoA-dependent NAD(P)H sulfur oxidoreductase: CTM68_09425.

[Other genes on the map]
CTM68_01635: ferredoxin--nitrite reductase [K00392; EC 1.8.7.1]

[Modules complete in this genome]
Cysteine biosynthesis, serine => cysteine (M00021)
Sulfur reduction, sulfur => sulfide (M00986)
